A KEGG organism pathway
Organism: Cutibacterium acnes KCOM 1861 (= ChDC B594) (Prokaryotes > Bacteria > Actinomycetota > Cutibacterium)
Projected from a reference pathway through KEGG orthologs, so not all of it need apply to this organism.

Reactions:
Phosphatidate => CDP-diacylglycerol. CTP + Phosphatidate <=> Diphosphate + CDP-diacylglycerol (R01799, EC 2.7.7.41). Catalysed by phosphatidate cytidylyltransferase: RN83_08060.
sn-Glycero-3-phosphocholine => sn-Glycerol 3-phosphate + Choline. sn-Glycero-3-phosphocholine + H2O <=> Choline + sn-Glycerol 3-phosphate (R01030, EC 3.1.4.46). Catalysed by glycerophosphoryl diester phosphodiesterase: RN83_06505, RN83_09485.
sn-Glycerol 3-phosphate <=> Glycerone phosphate. sn-Glycerol 3-phosphate + NAD+ <=> Glycerone phosphate + NADH + H+ (R00842, EC 1.1.1.94). Catalysed by glycerol-3-phosphate dehydrogenase (NAD(P)+): RN83_00200, RN83_00520.
1-Acyl-sn-glycerol 3-phosphate => Phosphatidate. Phosphatidate + CoA <=> 1-Acyl-sn-glycerol 3-phosphate + Acyl-CoA (R02241, EC 2.3.1.51). Catalysed by 1-acyl-sn-glycerol-3-phosphate acyltransferase: RN83_04180, RN83_07235, RN83_11495.
Glycerone phosphate => sn-Glycerol 1-phosphate. sn-Glycerol 1-phosphate + NAD+ <=> Glycerone phosphate + NADH + H+ (R05679, EC 1.1.1.261). Catalysed by glycerol-1-phosphate dehydrogenase [NAD(P)+]: RN83_00220, RN83_07905.
Glycerone phosphate => sn-Glycerol 1-phosphate. sn-Glycerol 1-phosphate + NADP+ <=> Glycerone phosphate + NADPH + H+ (R05680, EC 1.1.1.261). Catalysed by glycerol-1-phosphate dehydrogenase [NAD(P)+]: RN83_00220, RN83_07905.
sn-Glycerol 3-phosphate <=> Glycerone phosphate. sn-Glycerol 3-phosphate + NADP+ <=> Glycerone phosphate + NADPH + H+ (R00844, EC 1.1.1.94). Catalysed by glycerol-3-phosphate dehydrogenase (NAD(P)+): RN83_00200, RN83_00520.
sn-Glycerol 3-phosphate <=> Glycerone phosphate. sn-Glycerol 3-phosphate + FAD <=> Glycerone phosphate + FADH2 (R00848, EC 1.1.5.3). Catalysed by glycerol-3-phosphate dehydrogenase: RN83_11555; glycerol-3-phosphate dehydrogenase subunit B: RN83_11550; glycerol-3-phosphate dehydrogenase subunit C: RN83_11545.
sn-Glycero-3-phosphoethanolamine => Ethanolamine + sn-Glycerol 3-phosphate. sn-Glycero-3-phosphoethanolamine + H2O <=> Ethanolamine + sn-Glycerol 3-phosphate (R01470, EC 3.1.4.46). Catalysed by glycerophosphoryl diester phosphodiesterase: RN83_06505, RN83_09485.
CDP-diacylglycerol => Phosphatidylglycerophosphate. CDP-diacylglycerol + sn-Glycerol 3-phosphate <=> CMP + Phosphatidylglycerophosphate (R01801, EC 2.7.8.5). Catalysed by CDP-diacylglycerol---glycerol-3-phosphate 3-phosphatidyltransferase: RN83_05395.
CDP-diacylglycerol + Phosphatidylglycerol => Cardiolipin. Phosphatidylglycerol + CDP-diacylglycerol <=> Cardiolipin + CMP (R02030, EC 2.7.8.41). Catalysed by cardiolipin synthase (CMP-forming): RN83_05770.
Phosphatidylglycerol => Cardiolipin. 2 Phosphatidylglycerol <=> Cardiolipin + Glycerol (R07390, EC 2.7.8.-). Catalysed by cardiolipin synthase A/B: RN83_09125.

Name of this pathway: Glycerophospholipid metabolism - Cutibacterium acnes KCOM 1861 (= ChDC B594)
KEGG pathway cacn00564
Class: Metabolism > Lipid metabolism
